# Tryptophan metabolism - Vreelandella neptunia MSP3
KEGG pathway half00380
Organism: Vreelandella neptunia MSP3 (Prokaryotes > Bacteria > other Gammaproteobacteria > Vreelandella)
Projected from a reference pathway through KEGG orthologs, so not all of it need apply to this organism.
Only part of this genome's gene assignments is listed here.
Class: Metabolism > Amino acid metabolism

[Reactions]
  3-Hydroxyanthranilate => Cinnavalininate. 2 3-Hydroxyanthranilate + 4 Oxygen <=> Cinnavalininate + 2 Superoxide + 2 Hydrogen peroxide + 2 H+ (R02670, EC 1.11.1.21). Catalysed by catalase-peroxidase: katG (QEN58_17785).
  Indole-3-acetaldehyde => Indole-3-acetate. Indole-3-acetaldehyde + NAD+ + H2O <=> Indole-3-acetate + NADH + H+ (R02678, EC 1.2.1.3). Catalysed by aldehyde dehydrogenase (NAD+): QEN58_18990.
  2-Oxoadipate => Glutaryl-CoA. 2-Oxoadipate + CoA + NAD+ <=> Glutaryl-CoA + CO2 + NADH + H+ (R01933, EC 1.2.1.-). Catalysed by dihydrolipoyl dehydrogenase: lpdA (QEN58_05475); 2-oxoglutarate dehydrogenase E2 component (dihydrolipoamide succinyltransferase): odhB (QEN58_05470).
  Glutaryl-CoA => Crotonoyl-CoA. Glutaryl-CoA + Electron-transferring flavoprotein <=> Crotonoyl-CoA + Reduced electron-transferring flavoprotein + CO2 (R02488, EC 1.3.8.6). Catalysed by glutaryl-CoA dehydrogenase: QEN58_03315.
  Crotonoyl-CoA => (S)-3-Hydroxybutanoyl-CoA. (S)-3-Hydroxybutanoyl-CoA <=> Crotonoyl-CoA + H2O (R03026, EC 4.2.1.17). Catalysed by 3-hydroxyacyl-CoA dehydrogenase / enoyl-CoA hydratase / 3-hydroxybutyryl-CoA epimerase / enoyl-CoA isomerase: fadB (QEN58_11805).
  (S)-3-Hydroxybutanoyl-CoA => Acetoacetyl-CoA. (S)-3-Hydroxybutanoyl-CoA + NAD+ <=> Acetoacetyl-CoA + NADH + H+ (R01975, EC 1.1.1.35). Catalysed by 3-hydroxyacyl-CoA dehydrogenase / enoyl-CoA hydratase / 3-hydroxybutyryl-CoA epimerase / enoyl-CoA isomerase: fadB.
  Acetoacetyl-CoA => Acetyl-CoA. 2 Acetyl-CoA <=> CoA + Acetoacetyl-CoA (R00238, EC 2.3.1.9). Catalysed by acetyl-CoA C-acetyltransferase: QEN58_01605, QEN58_11955.
  5-Hydroxyindoleacetaldehyde => 5-Hydroxyindoleacetate. 5-Hydroxyindoleacetaldehyde + NAD+ + H2O <=> 5-Hydroxyindoleacetate + H+ + NADH (R04903, EC 1.2.1.3). Catalysed by aldehyde dehydrogenase (NAD+): QEN58_18990.
